143387.63 (emmamglass/PATHGENN): Nitrogen metabolism
Organism: Fusobacterium necrophorum subsp. funduliforme
5 reactions and 9 genes.
The model file names no subsystems; reactions are grouped by the subsystem or pathway that their identifiers have in BiGG, VMH, KEGG or MetaCyc, so a group may be only a fragment of its pathway.
The model names genes by KEGG entries, such as fnf:BSQ88_02425. These are probably homologs, not this organism's own genes.

1. Hydroxylamine Reductase (Nadh), EC 1.7.1.10, 1.7.99.1
   NADH + Hydroxylamine + 2 H+ => NAD + H2O + NH3  (cytosol)
   Genes: fnf:BSQ88_02425 or cbac:JI75_07490

2. ethylnitronate:oxygen 2-oxidoreductase (nitrite-forming), EC 1.13.12.16
   Ethylnitronate + O2 + H+ + FMNH2 <=> Acetaldehyde + Nitrite + H2O + FMN  (cytosol)
   Genes: fnf:BSQ88_04720 or hals:D7D81_04600 or amic:Ami3637_09295

3. ammonium-hydroxide:NADP+ oxidoreductase, EC 1.7.1.4
   3 NADH + 4 H+ + Nitrite => NH4OH + H2O + 3 NAD  (cytosol)
   Genes: alp:LPB137_12865

4. ATP:carbamate phosphotransferase, EC 2.7.2.2
   Carbamate + ATP <=> ADP + Carbamoylphosphate  (cytosol)
   Genes: fnf:BSQ88_04535 or fnf:BSQ88_04530

5. reduced ferredoxin:dinitrogen oxidoreductase (ATP-hydrolysing), EC 1.18.6.1
   N2 + 16 H2O + 16 ATP + 8 Reducedferredoxin <=> 16 ADP + 16 Phosphate + 2 NH3 + 6 H+ + 8 Oxidizedferredoxin + H2  (cytosol)
   Genes: dwd:DSCW_30950

Genes: fnf:BSQ88_02425, cbac:JI75_07490, fnf:BSQ88_04720, hals:D7D81_04600, amic:Ami3637_09295, fnf:BSQ88_04535, fnf:BSQ88_04530, dwd:DSCW_30950, alp:LPB137_12865